pyrimidine ribonucleosides salvage II in an organism or community that the file does not name
Subsystem of GCA_025147485.1 (dienerlab/2026_strain_course), a genome-scale metabolic model of an organism or community that the file does not name. It holds 5 reactions and 1 gene.

- H+ + H2O + Cytidine -> NH3 + Uridine in the cytosol. Cytidine aminohydrolase (EC 3.5.4.5), no gene assigned.
- H2O + Uridine <-> Uracil + D-Ribose in the cytosol. Uridine ribohydrolase (EC 3.2.2.3), encoded by CP102263_1_3502.
- H2O + Uridine <-> Uracil + beta-D-Ribofuranose in the cytosol. Uridine ribohydrolase (EC 3.2.2.3), encoded by CP102263_1_3502.
- H+ + H2O + Deoxycytidine -> NH3 + Deoxyuridine in the cytosol. Deoxycytidine aminohydrolase (EC 3.5.4.5), no gene assigned.
- H+ + H2O + 5'-Deoxy-5-fluorocytidine -> NH3 + Doxifluridine in the cytosol. 5'-deoxy-5-fluorocytidine aminohydrolase (EC 3.5.4.5), no gene assigned.